Biosynthesis of cofactors - Puccinia striiformis f. sp. tritici (wheat yellow rust fungus)
KEGG pathway pstr01240
Organism: Puccinia striiformis f. sp. tritici (wheat yellow rust fungus) (Eukaryotes > Fungi > Basidiomycetes > Pucciniomycetes)
Genes are placed on KEGG's reference pathway by orthology. The organism may not use every step.
Class: Pathway map

[NAD biosynthesis, tryptophan => quinolinate => NAD (module M00912, complete in this genome)]
1) L-Tryptophan => L-Formylkynurenine. L-Tryptophan + Oxygen <=> L-Formylkynurenine (R00678, EC 1.13.11.52). Catalysed by indoleamine 2,3-dioxygenase: Pst134EA_015643, Pst134EA_015685, Pst134EA_028861, Pst134EA_031248.
2) L-Formylkynurenine => L-Kynurenine. L-Formylkynurenine + H2O <=> Formate + L-Kynurenine (R01959, EC 3.5.1.9). Catalysed by kynurenine formamidase: Pst134EA_009201.
3) L-Kynurenine => 3-Hydroxy-L-kynurenine. L-Kynurenine + Oxygen + NADPH + H+ <=> 3-Hydroxy-L-kynurenine + NADP+ + H2O (R01960, EC 1.14.13.9). Catalysed by kynurenine 3-monooxygenase: Pst134EA_005111.
4) 3-Hydroxy-L-kynurenine => 3-Hydroxyanthranilate. 3-Hydroxy-L-kynurenine + H2O <=> 3-Hydroxyanthranilate + L-Alanine (R02668, EC 3.7.1.3). Catalysed by kynureninase: Pst134EA_004763.
5) 3-Hydroxyanthranilate => 2-Amino-3-carboxymuconate semialdehyde. 3-Hydroxyanthranilate + Oxygen <=> 2-Amino-3-carboxymuconate semialdehyde (R02665, EC 1.13.11.6). Catalysed by 3-hydroxyanthranilate 3,4-dioxygenase: Pst134EA_019168, Pst134EA_019174, Pst134EA_031525.
6) 2-Amino-3-carboxymuconate semialdehyde => Quinolinate. Quinolinate + H2O <=> 2-Amino-3-carboxymuconate semialdehyde (R04293). Non-enzymatic.
7) Quinolinate => Nicotinate D-ribonucleotide. Nicotinate D-ribonucleotide + Diphosphate + CO2 <=> Quinolinate + 5-Phospho-alpha-D-ribose 1-diphosphate (R03348, EC 2.4.2.19). Catalysed by nicotinate-nucleotide pyrophosphorylase (carboxylating): Pst134EA_015981.
8) Nicotinate D-ribonucleotide => Deamino-NAD+. ATP + Nicotinate D-ribonucleotide <=> Diphosphate + Deamino-NAD+ (R03005, EC 2.7.7.1, 2.7.7.18). Catalysed by nicotinamide mononucleotide adenylyltransferase: Pst134EA_009223.
9) Deamino-NAD+ => NAD+. ATP + Deamino-NAD+ + L-Glutamine + H2O <=> AMP + Diphosphate + NAD+ + L-Glutamate (R00257, EC 6.3.5.1). Catalysed by NAD+ synthase (glutamine-hydrolysing): Pst134EA_000761.

[De novo pyrimidine biosynthesis, glutamine (+ PRPP) => UMP (module M00051, complete in this genome)]
1) L-Glutamine => Carbamoyl phosphate. 2 ATP + L-Glutamine + HCO3- + H2O <=> 2 ADP + Orthophosphate + L-Glutamate + Carbamoyl phosphate (R00575, EC 6.3.5.5). Catalysed by carbamoyl-phosphate synthase large subunit: Pst134EA_013398; carbamoyl-phosphate synthase small subunit: Pst134EA_023002, Pst134EA_023010; carbamoyl-phosphate synthase / aspartate carbamoyltransferase: Pst134EA_002821.
2) Carbamoyl phosphate => N-Carbamoyl-L-aspartate. Carbamoyl phosphate + L-Aspartate <=> Orthophosphate + N-Carbamoyl-L-aspartate (R01397, EC 2.1.3.2). Catalysed by carbamoyl-phosphate synthase / aspartate carbamoyltransferase: Pst134EA_002821.
3) N-Carbamoyl-L-aspartate => (S)-Dihydroorotate. (S)-Dihydroorotate + H2O <=> N-Carbamoyl-L-aspartate (R01993, EC 3.5.2.3). Catalysed by dihydroorotase: Pst134EA_022943.
4) (S)-Dihydroorotate => Orotate. (S)-Dihydroorotate + Quinone <=> Orotate + Hydroquinone (R01868, EC 1.3.5.2). Catalysed by dihydroorotate dehydrogenase: Pst134EA_025510.
5) Orotate + 5-Phospho-alpha-D-ribose 1-diphosphate => Orotidine 5'-phosphate. Orotidine 5'-phosphate + Diphosphate <=> Orotate + 5-Phospho-alpha-D-ribose 1-diphosphate (R01870, EC 2.4.2.10). Catalysed by orotate phosphoribosyltransferase: Pst134EA_005413.
6) Orotidine 5'-phosphate => UMP. Orotidine 5'-phosphate <=> UMP + CO2 (R00965, EC 4.1.1.23). Catalysed by orotidine-5'-phosphate decarboxylase: Pst134EA_027785.

[Thiamine biosynthesis, pyridoxal-5P => TMP/thiamine/TPP (module M00898, complete in this genome)]
1) Glycine + NAD+ => ADP-5-ethyl-4-methylthiazole-2-carboxylate. NAD+ + Glycine + [Protein]-L-cysteine <=> ADP-5-ethyl-4-methylthiazole-2-carboxylate + Nicotinamide + [Protein]-dehydroalanine + 3 H2O (R10685, EC 2.4.2.60). Catalysed by cysteine-dependent adenosine diphosphate thiazole synthase: Pst134EA_013047.
2) ADP-5-ethyl-4-methylthiazole-2-carboxylate => 2-(2-Carboxy-4-methylthiazol-5-yl)ethyl phosphate. Reaction R10711. No gene is listed for this step.
3) New starting compound: Pyridoxal phosphate => 4-Amino-2-methyl-5-(phosphooxymethyl)pyrimidine. Pyridoxal phosphate + L-Histidine <=> 4-Amino-2-methyl-5-(phosphooxymethyl)pyrimidine (R10686). Catalysed by pyrimidine precursor biosynthesis enzyme: Pst134EA_024500, Pst134EA_028992.
4) 4-Amino-2-methyl-5-(phosphooxymethyl)pyrimidine => 4-Amino-5-hydroxymethyl-2-methylpyrimidine diphosphate. ATP + 4-Amino-2-methyl-5-(phosphooxymethyl)pyrimidine <=> ADP + 4-Amino-5-hydroxymethyl-2-methylpyrimidine diphosphate (R04509, EC 2.7.4.7). Catalysed by hydroxymethylpyrimidine/phosphomethylpyrimidine kinase / thiaminase: Pst134EA_015229, Pst134EA_032418.
5) 4-Amino-5-hydroxymethyl-2-methylpyrimidine diphosphate + 2-(2-Carboxy-4-methylthiazol-5-yl)ethyl phosphate => Thiamin monophosphate. 4-Amino-5-hydroxymethyl-2-methylpyrimidine diphosphate + 2-(2-Carboxy-4-methylthiazol-5-yl)ethyl phosphate <=> Thiamin monophosphate + Diphosphate + CO2 (R10712, EC 2.5.1.3). Catalysed by thiamine-phosphate diphosphorylase / hydroxyethylthiazole kinase: Pst134EA_027985, Pst134EA_032194.
6) Thiamin monophosphate => Thiamine. Thiamin monophosphate + H2O <=> Thiamine + Orthophosphate (R02135, EC 3.1.3.1). Catalysed by alkaline phosphatase: Pst134EA_015573, Pst134EA_015582.
7) Thiamine => Thiamin diphosphate. ATP + Thiamine <=> AMP + Thiamin diphosphate (R00619, EC 2.7.6.2). Catalysed by thiamine pyrophosphokinase: Pst134EA_027793.

[Adenine ribonucleotide biosynthesis, IMP => ADP,ATP (module M00049, complete in this genome)]
1) IMP => N6-(1,2-Dicarboxyethyl)-AMP. GTP + IMP + L-Aspartate <=> GDP + Orthophosphate + N6-(1,2-Dicarboxyethyl)-AMP (R01135, EC 6.3.4.4). Catalysed by adenylosuccinate synthase: Pst134EA_028866.
2) N6-(1,2-Dicarboxyethyl)-AMP => AMP. N6-(1,2-Dicarboxyethyl)-AMP <=> Fumarate + AMP (R01083, EC 4.3.2.2). Catalysed by adenylosuccinate lyase: Pst134EA_030298.
3) AMP => ADP. ATP + AMP <=> 2 ADP (R00127, EC 2.7.4.3). Catalysed by adenylate kinase: Pst134EA_013411; adenylate kinase: Pst134EA_013009. Alternatively: Nucleoside triphosphate + AMP <=> NDP + ADP (R00333, EC 2.7.4.10). Catalysed by nucleoside-triphosphate--adenylate kinase: Pst134EA_013420.
4) ADP => ATP. ATP + NDP <=> ADP + Nucleoside triphosphate (R00331, EC 2.7.4.6). Catalysed by nucleoside-diphosphate kinase: Pst134EA_017140.

[Pyrimidine ribonucleotide biosynthesis, UMP => UDP/UTP,CDP/CTP (module M00052, complete in this genome)]
1) UMP <=> UDP. ATP + UMP <=> ADP + UDP (R00158, EC 2.7.4.14). Catalysed by UMP-CMP kinase: Pst134EA_019013, Pst134EA_019487.
2) UDP <=> UTP. ATP + UDP <=> ADP + UTP (R00156, EC 2.7.4.6). Catalysed by nucleoside-diphosphate kinase: Pst134EA_017140.
3) UTP => CTP. ATP + UTP + Ammonia <=> ADP + Orthophosphate + CTP (R00571, EC 6.3.4.2). Catalysed by CTP synthase: Pst134EA_027771. Alternatively: ATP + UTP + L-Glutamine + H2O <=> ADP + Orthophosphate + CTP + L-Glutamate (R00573, EC 6.3.4.2). Catalysed by CTP synthase: Pst134EA_027771.
4) CTP <=> CDP. ATP + CDP <=> ADP + CTP (R00570, EC 2.7.4.6). Catalysed by nucleoside-diphosphate kinase: Pst134EA_017140.

[Coenzyme A biosynthesis, pantothenate => CoA (module M00120, complete in this genome)]
1) Pantothenate => D-4'-Phosphopantothenate. ATP + Pantothenate <=> ADP + D-4'-Phosphopantothenate (R03018, EC 2.7.1.33). Catalysed by type II pantothenate kinase: Pst134EA_007651, Pst134EA_025942.
2) D-4'-Phosphopantothenate => (R)-4'-Phosphopantothenoyl-L-cysteine. ATP + D-4'-Phosphopantothenate + L-Cysteine <=> AMP + Diphosphate + (R)-4'-Phosphopantothenoyl-L-cysteine (R04230, EC 6.3.2.51). Catalysed by phosphopantothenate---cysteine ligase (ATP): Pst134EA_009010, Pst134EA_032977.
3) (R)-4'-Phosphopantothenoyl-L-cysteine => Pantetheine 4'-phosphate. (R)-4'-Phosphopantothenoyl-L-cysteine <=> Pantetheine 4'-phosphate + CO2 (R03269, EC 4.1.1.36). Catalysed by phosphopantothenoylcysteine decarboxylase: Pst134EA_011999, Pst134EA_030607.
4) Pantetheine 4'-phosphate => Dephospho-CoA. ATP + Pantetheine 4'-phosphate <=> Diphosphate + Dephospho-CoA (R03035, EC 2.7.7.3). Catalysed by pantetheine-phosphate adenylyltransferase: Pst134EA_030356.
5) Dephospho-CoA => CoA. ATP + Dephospho-CoA <=> ADP + CoA (R00130, EC 2.7.1.24). Catalysed by dephospho-CoA kinase: Pst134EA_000721.

[Biotin biosynthesis, pimeloyl-ACP/CoA => biotin (module M00123, complete in this genome)]
1) Pimeloyl-[acyl-carrier protein] => 8-Amino-7-oxononanoate. Pimeloyl-[acyl-carrier protein] + L-Alanine <=> 8-Amino-7-oxononanoate + Acyl-carrier protein + CO2 (R10124, EC 2.3.1.47). Catalysed by 8-amino-7-oxononanoate synthase: Pst134EA_000889.
2) New starting compound: Pimeloyl-CoA => 8-Amino-7-oxononanoate. Pimeloyl-CoA + L-Alanine <=> 8-Amino-7-oxononanoate + CoA + CO2 (R03210, EC 2.3.1.47). Catalysed by 8-amino-7-oxononanoate synthase: Pst134EA_000889.
3) 8-Amino-7-oxononanoate => 7,8-Diaminononanoate. S-Adenosyl-L-methionine + 8-Amino-7-oxononanoate <=> S-Adenosyl-4-methylthio-2-oxobutanoate + 7,8-Diaminononanoate (R03231, EC 2.6.1.62). Catalysed by bifunctional dethiobiotin synthetase / spermidine---8-amino-7-oxononanoate transaminase: Pst134EA_021341.
4) 7,8-Diaminononanoate => Dethiobiotin. ATP + 7,8-Diaminononanoate + CO2 <=> ADP + Orthophosphate + Dethiobiotin (R03182, EC 6.3.3.3). Catalysed by bifunctional dethiobiotin synthetase / spermidine---8-amino-7-oxononanoate transaminase: Pst134EA_021341.
5) Dethiobiotin => Biotin. Dethiobiotin + Sulfur donor + 2 S-Adenosyl-L-methionine + 2 e- + 2 H+ <=> Biotin + 2 L-Methionine + 2 5'-Deoxyadenosine (R01078, EC 2.8.1.6). Catalysed by biotin synthase: Pst134EA_009649.

[C1-unit interconversion, eukaryotes (module M00141, complete in this genome)]
1) Tetrahydrofolate => 5,10-Methylenetetrahydrofolate. 5,10-Methylenetetrahydrofolate + Glycine + H2O <=> Tetrahydrofolate + L-Serine (R00945, EC 2.1.2.1). Catalysed by glycine hydroxymethyltransferase: Pst134EA_024567.
2) 5,10-Methylenetetrahydrofolate <=> 5,10-Methenyltetrahydrofolate. 5,10-Methylenetetrahydrofolate + NADP+ <=> 5,10-Methenyltetrahydrofolate + NADPH (R01220, EC 1.5.1.5). Catalysed by methylenetetrahydrofolate dehydrogenase (NADP+) / methenyltetrahydrofolate cyclohydrolase / formyltetrahydrofolate synthetase: Pst134EA_033447.
3) 5,10-Methenyltetrahydrofolate <=> 10-Formyltetrahydrofolate. 5,10-Methenyltetrahydrofolate + H2O <=> 10-Formyltetrahydrofolate + H+ (R01655, EC 3.5.4.9). Catalysed by methylenetetrahydrofolate dehydrogenase (NADP+) / methenyltetrahydrofolate cyclohydrolase / formyltetrahydrofolate synthetase: Pst134EA_033447.
4) 10-Formyltetrahydrofolate => Tetrahydrofolate. Tetrahydrofolate + Formate + ATP <=> ADP + Orthophosphate + 10-Formyltetrahydrofolate (R00943, EC 6.3.4.3). Catalysed by methylenetetrahydrofolate dehydrogenase (NADP+) / methenyltetrahydrofolate cyclohydrolase / formyltetrahydrofolate synthetase: Pst134EA_033447.

[Lipoic acid biosynthesis, eukaryotes, octanoyl-ACP => dihydrolipoyl-H (module M00882, complete in this genome)]
1) Octanoyl-[acp] => [Glycine cleavage system H]-N6-octanoyl-L-lysine. Octanoyl-[acp] + Glycine cleavage system H <=> [Glycine cleavage system H]-N6-octanoyl-L-lysine + Acyl-carrier protein (R12428, EC 2.3.1.181). Catalysed by lipoyl(octanoyl) transferase 2: Pst134EA_024696.
2) [Glycine cleavage system H]-N6-octanoyl-L-lysine => Dihydrolipoylprotein. [Glycine cleavage system H]-N6-octanoyl-L-lysine + [Fe-S] cluster scaffold protein carrying a [4Fe-4S]2+ cluster + 2 S-Adenosyl-L-methionine + 2 Reduced [2Fe-2S] ferredoxin + 8 H+ <=> Dihydrolipoylprotein + [Fe-S] cluster scaffold protein + 2 Hydrogen sulfide + 4 Fe2+ + 2 L-Methionine + 2 5'-Deoxyadenosine + 2 Oxidized [2Fe-2S] ferredoxin (R12424, EC 2.8.1.8). Catalysed by lipoyl synthase: Pst134EA_009130.

[Riboflavin biosynthesis, fungi, GTP => riboflavin/FMN/FAD (module M00911, partly present)]
1) GTP => 2,5-Diamino-6-(5-phospho-D-ribosylamino)pyrimidin-4(3H)-one. GTP + 4 H2O <=> Formate + 2,5-Diamino-6-(5-phospho-D-ribosylamino)pyrimidin-4(3H)-one + 2 Orthophosphate (R00425, EC 3.5.4.25). Catalysed by GTP cyclohydrolase II: Pst134EA_002843.
2) 2,5-Diamino-6-(5-phospho-D-ribosylamino)pyrimidin-4(3H)-one => 2,5-Diamino-6-(5-phospho-D-ribitylamino)pyrimidin-4(3H)-one. 2,5-Diamino-6-(5-phospho-D-ribosylamino)pyrimidin-4(3H)-one + NADH + H+ <=> 2,5-Diamino-6-(5-phospho-D-ribitylamino)pyrimidin-4(3H)-one + NAD+ (R09375, EC 1.1.1.302). Catalysed by 2,5-diamino-6-(ribosylamino)-4(3H)-pyrimidinone 5'-phosphate reductase: Pst134EA_002995. Alternatively: 2,5-Diamino-6-(5-phospho-D-ribosylamino)pyrimidin-4(3H)-one + NADPH + H+ <=> 2,5-Diamino-6-(5-phospho-D-ribitylamino)pyrimidin-4(3H)-one + NADP+ (R09376, EC 1.1.1.302). Catalysed by 2,5-diamino-6-(ribosylamino)-4(3H)-pyrimidinone 5'-phosphate reductase: Pst134EA_002995.
3) 2,5-Diamino-6-(5-phospho-D-ribitylamino)pyrimidin-4(3H)-one => 5-Amino-6-(5'-phospho-D-ribitylamino)uracil. Reaction R09377. No gene is listed for this step.
4) 5-Amino-6-(5'-phospho-D-ribitylamino)uracil => 5-Amino-6-(1-D-ribitylamino)uracil. Reaction R07280. No gene is listed for this step.
5) New starting compound: D-Ribulose 5-phosphate => L-3,4-Dihydroxybutan-2-one 4-phosphate. D-Ribulose 5-phosphate <=> L-3,4-Dihydroxybutan-2-one 4-phosphate + Formate (R07281, EC 4.1.99.12). Catalysed by 3,4-dihydroxy 2-butanone 4-phosphate synthase: Pst134EA_006826, Pst134EA_032002.
6) 5-Amino-6-(1-D-ribitylamino)uracil + L-3,4-Dihydroxybutan-2-one 4-phosphate => 6,7-Dimethyl-8-(D-ribityl)lumazine. 5-Amino-6-(1-D-ribitylamino)uracil + L-3,4-Dihydroxybutan-2-one 4-phosphate <=> 6,7-Dimethyl-8-(D-ribityl)lumazine + 2 H2O + Orthophosphate (R04457, EC 2.5.1.78). Catalysed by 6,7-dimethyl-8-ribityllumazine synthase: Pst134EA_024195.
7) 6,7-Dimethyl-8-(D-ribityl)lumazine => Riboflavin. 2 6,7-Dimethyl-8-(D-ribityl)lumazine <=> Riboflavin + 5-Amino-6-(1-D-ribitylamino)uracil (R00066, EC 2.5.1.9). Catalysed by riboflavin synthase: Pst134EA_022744.
8) Riboflavin => FMN. ATP + Riboflavin <=> ADP + FMN (R00549, EC 2.7.1.26). Catalysed by riboflavin kinase: Pst134EA_024668.
9) FMN => FAD. ATP + FMN <=> Diphosphate + FAD (R00161, EC 2.7.7.2). Catalysed by FAD synthetase: Pst134EA_027972.

[Heme biosynthesis, plants and bacteria, glutamate => heme (module M00121, partly present)]
1) L-Glutamate => L-Glutamyl-tRNA(Glu). tRNA(Glu) + L-Glutamate + ATP <=> L-Glutamyl-tRNA(Glu) + Diphosphate + AMP (R05578, EC 6.1.1.17). Catalysed by glutamyl-tRNA synthetase: Pst134EA_005115, Pst134EA_013947, Pst134EA_029292.
2) L-Glutamyl-tRNA(Glu) => (S)-4-Amino-5-oxopentanoate. Reaction R04109. No gene is listed for this step.
3) (S)-4-Amino-5-oxopentanoate => 5-Aminolevulinate. Reaction R02272. No gene is listed for this step.
4) 5-Aminolevulinate => Porphobilinogen. 2 5-Aminolevulinate <=> Porphobilinogen + 2 H2O (R00036, EC 4.2.1.24). Catalysed by porphobilinogen synthase: Pst134EA_019589, Pst134EA_022513.
5) Porphobilinogen => Hydroxymethylbilane. 4 Porphobilinogen + H2O <=> Hydroxymethylbilane + 4 Ammonia (R00084, EC 2.5.1.61). Catalysed by hydroxymethylbilane synthase: Pst134EA_013811, Pst134EA_013826, Pst134EA_013828, Pst134EA_013830.
6) Hydroxymethylbilane => Uroporphyrinogen III. Reaction R03165. No gene is listed for this step.
7) Uroporphyrinogen III => Coproporphyrinogen III. Uroporphyrinogen III <=> Coproporphyrinogen III + 4 CO2 (R03197, EC 4.1.1.37). Catalysed by uroporphyrinogen decarboxylase: Pst134EA_027967.
8) Coproporphyrinogen III => Protoporphyrinogen IX. Coproporphyrinogen III + Oxygen <=> Protoporphyrinogen IX + 2 CO2 + 2 H2O (R03220, EC 1.3.3.3). Catalysed by coproporphyrinogen III oxidase: Pst134EA_030470.
9) Protoporphyrinogen IX => Protoporphyrin. Protoporphyrinogen IX + 3 Oxygen <=> Protoporphyrin + 3 Hydrogen peroxide (R03222, EC 1.3.3.4). Catalysed by protoporphyrinogen/coproporphyrinogen III oxidase: Pst134EA_028937.
10) Protoporphyrin => Heme. Protoporphyrin + Fe2+ <=> Heme + 2 H+ (R00310, EC 4.98.1.1). Catalysed by protoporphyrin/coproporphyrin ferrochelatase: Pst134EA_027903, Pst134EA_031971.

[Ubiquinone biosynthesis, eukaryotes, 4-hydroxybenzoate + polyprenyl-PP => ubiquinone (module M00128, partly present)]
1) 4-Hydroxybenzoate + all-trans-Polyprenyl diphosphate => 4-Hydroxy-3-polyprenylbenzoate. all-trans-Polyprenyl diphosphate + 4-Hydroxybenzoate <=> 4-Hydroxy-3-polyprenylbenzoate + Diphosphate (R05000, EC 2.5.1.39). Catalysed by 4-hydroxybenzoate polyprenyltransferase: Pst134EA_013691.
2) 4-Hydroxy-3-polyprenylbenzoate => 3,4-Dihydroxy-5-polyprenylbenzoate. 4-Hydroxy-3-polyprenylbenzoate + 2 Reduced [2Fe-2S] ferredoxin + Oxygen + 2 H+ <=> 3,4-Dihydroxy-5-polyprenylbenzoate + 2 Oxidized [2Fe-2S] ferredoxin + H2O (R08770, EC 1.14.15.45). Catalysed by 4-hydroxy-3-polyprenylbenzoate 5-hydroxylase / 2-methoxy-6-polyprenylphenol 4-hydroxylase: Pst134EA_003133.
3) 3,4-Dihydroxy-5-polyprenylbenzoate => 3-Methoxy-4-hydroxy-5-polyprenylbenzoate. 3,4-Dihydroxy-5-polyprenylbenzoate + S-Adenosyl-L-methionine <=> 3-Methoxy-4-hydroxy-5-polyprenylbenzoate + S-Adenosyl-L-homocysteine (R08771, EC 2.1.1.114). Catalysed by polyprenyldihydroxybenzoate methyltransferase / 3-demethylubiquinol 3-O-methyltransferase: Pst134EA_005178.
4) 3-Methoxy-4-hydroxy-5-polyprenylbenzoate => 2-Polyprenyl-6-methoxyphenol. 3-Methoxy-4-hydroxy-5-polyprenylbenzoate <=> 2-Polyprenyl-6-methoxyphenol + CO2 (R08772, EC 4.1.1.130). Catalysed by 4-hydroxy-3-methoxy-5-polyprenylbenzoate decarboxylase: Pst134EA_017980.
5) 2-Polyprenyl-6-methoxyphenol => 2-Methoxy-6-all-trans-polyprenyl-1,4-benzoquinol. 2-Polyprenyl-6-methoxyphenol + 2 Reduced [2Fe-2S] ferredoxin + Oxygen + 2 H+ <=> 2-Methoxy-6-all-trans-polyprenyl-1,4-benzoquinol + 2 Oxidized [2Fe-2S] ferredoxin + H2O (R13426, EC 1.14.15.46). Catalysed by 4-hydroxy-3-polyprenylbenzoate 5-hydroxylase / 2-methoxy-6-polyprenylphenol 4-hydroxylase: Pst134EA_003133.
6) 2-Methoxy-6-all-trans-polyprenyl-1,4-benzoquinol => 5-Methoxy-2-methyl-3-(all-trans-polyprenyl)benzene-1,4-diol. S-Adenosyl-L-methionine + 2-Methoxy-6-all-trans-polyprenyl-1,4-benzoquinol <=> S-Adenosyl-L-homocysteine + 5-Methoxy-2-methyl-3-(all-trans-polyprenyl)benzene-1,4-diol (R09737, EC 2.1.1.201). Catalysed by 2-methoxy-6-polyprenyl-1,4-benzoquinol methylase: Pst134EA_019197.
7) 5-Methoxy-2-methyl-3-(all-trans-polyprenyl)benzene-1,4-diol => 2-Polyprenyl-3-methyl-6-methoxy-1,4-benzoquinone. Reaction R13456. No gene is listed for this step.
8) 2-Polyprenyl-3-methyl-6-methoxy-1,4-benzoquinone => 2-Polyprenyl-3-methyl-5-hydroxy-6-methoxy-1,4-benzoquinone. Reaction R13408. No gene is listed for this step.
9) 2-Polyprenyl-3-methyl-5-hydroxy-6-methoxy-1,4-benzoquinone => Ubiquinone. 2-Polyprenyl-3-methyl-5-hydroxy-6-methoxy-1,4-benzoquinone + S-Adenosyl-L-methionine <=> Ubiquinone + S-Adenosyl-L-homocysteine (R08781, EC 2.1.1.64). Catalysed by polyprenyldihydroxybenzoate methyltransferase / 3-demethylubiquinol 3-O-methyltransferase: Pst134EA_005178.

[Heme biosynthesis, bacteria, glutamyl-tRNA => coproporphyrin III => heme (module M00926, partly present)]
1) L-Glutamyl-tRNA(Glu) => (S)-4-Amino-5-oxopentanoate. Reaction R04109. No gene is listed for this step.
2) (S)-4-Amino-5-oxopentanoate => 5-Aminolevulinate. Reaction R02272. No gene is listed for this step.
3) 5-Aminolevulinate => Porphobilinogen. Reaction R00036 (Pst134EA_019589, Pst134EA_022513), as in step 4 of module M00121.
4) Porphobilinogen => Hydroxymethylbilane. Reaction R00084 (Pst134EA_013811, Pst134EA_013826, Pst134EA_013828, Pst134EA_013830), as in step 5 of module M00121.
5) Hydroxymethylbilane => Uroporphyrinogen III. Reaction R03165. No gene is listed for this step.
6) Uroporphyrinogen III => Coproporphyrinogen III. Reaction R03197 (Pst134EA_027967), as in step 7 of module M00121.
7) Coproporphyrinogen III => Coproporphyrin III. Coproporphyrinogen III + 3 Oxygen <=> Coproporphyrin III + 3 Hydrogen peroxide (R04178, EC 1.3.3.15). Catalysed by protoporphyrinogen/coproporphyrinogen III oxidase: Pst134EA_028937.
8) Coproporphyrin III => Fe-coproporphyrin III. Fe-coproporphyrin III + 2 H+ <=> Coproporphyrin III + Fe2+ (R11329, EC 4.99.1.9). Catalysed by protoporphyrin/coproporphyrin ferrochelatase: Pst134EA_027903, Pst134EA_031971.
9) Fe-coproporphyrin III => Heme. Reaction R11522. No gene is listed for this step.

[Ascorbate biosynthesis, plants, fructose-6P => ascorbate (module M00114, partly present)]
1) D-Fructose 6-phosphate => D-Mannose 6-phosphate. D-Mannose 6-phosphate <=> D-Fructose 6-phosphate (R00772, EC 5.3.1.8). Catalysed by mannose-6-phosphate isomerase: Pst134EA_008945, Pst134EA_008946.
2) D-Mannose 6-phosphate <=> D-Mannose 1-phosphate (R01818, EC 5.4.2.8). Catalysed by phosphomannomutase: Pst134EA_025626.
3) D-Mannose 1-phosphate => GDP-mannose. GTP + D-Mannose 1-phosphate <=> Diphosphate + GDP-mannose (R00885, EC 2.7.7.13). Catalysed by mannose-1-phosphate guanylyltransferase: Pst134EA_000379, Pst134EA_027081.
4) GDP-mannose <=> GDP-L-galactose. Reaction R00889. No gene is listed for this step.
5) GDP-L-galactose => beta-L-Galactose 1-phosphate. Reaction R07678. No gene is listed for this step.
6) beta-L-Galactose 1-phosphate => L-Galactose. Reaction R07674. No gene is listed for this step.
7) L-Galactose => L-Galactono-1,4-lactone. L-Galactose + NAD+ <=> L-Galactono-1,4-lactone + NADH + H+ (R07675, EC 1.1.1.316). Catalysed by L-galactose dehydrogenase: Pst134EA_015820.
8) L-Galactono-1,4-lactone => Ascorbate. Reaction R00640. No gene is listed for this step.

[Pantothenate biosynthesis, valine/L-aspartate => pantothenate (module M00119, partly present)]
1) L-Valine <=> 3-Methyl-2-oxobutanoic acid. L-Valine + 2-Oxoglutarate <=> 3-Methyl-2-oxobutanoic acid + L-Glutamate (R01214, EC 2.6.1.42). Catalysed by branched-chain amino acid aminotransferase: Pst134EA_011074, Pst134EA_011378.
2) 3-Methyl-2-oxobutanoic acid => 2-Dehydropantoate. 5,10-Methylenetetrahydrofolate + 3-Methyl-2-oxobutanoic acid + H2O <=> Tetrahydrofolate + 2-Dehydropantoate (R01226, EC 2.1.2.11). Catalysed by 3-methyl-2-oxobutanoate hydroxymethyltransferase: Pst134EA_022596.
3) 2-Dehydropantoate => (R)-Pantoate. Reaction R02472. No gene is listed for this step.
4) New starting compound: L-Aspartate => beta-Alanine. Reaction R00489. No gene is listed for this step.
5) (R)-Pantoate + beta-Alanine => Pantothenate. ATP + (R)-Pantoate + beta-Alanine <=> AMP + Diphosphate + Pantothenate (R02473, EC 6.3.2.1). Catalysed by pantoate--beta-alanine ligase: Pst134EA_003230, Pst134EA_015840.

[Glutathione biosynthesis, glutamate => glutathione (module M00118, partly present)]
1) L-Glutamate => gamma-L-Glutamyl-L-cysteine. ATP + L-Glutamate + L-Cysteine <=> ADP + Orthophosphate + gamma-L-Glutamyl-L-cysteine (R00894, EC 6.3.2.2). Catalysed by glutamate---cysteine ligase catalytic subunit: Pst134EA_023232.
2) gamma-L-Glutamyl-L-cysteine => Glutathione. ATP + gamma-L-Glutamyl-L-cysteine + Glycine <=> ADP + Orthophosphate + Glutathione (R00497, EC 6.3.2.3). Catalysed by glutathione synthase: Pst134EA_015778.

[Further reactions]
3-Ketoglutaryl-[acp] methyl ester => 3-Hydroxyglutaryl-[acp] methyl ester. 3-Ketoglutaryl-[acp] methyl ester + NADPH + H+ <=> 3-Hydroxyglutaryl-[acp] methyl ester + NADP+ (R10116, EC 1.1.1.100). Catalysed by 3-oxoacyl-[acyl-carrier protein] reductase: Pst134EA_019032.
3-Ketopimeloyl-[acp] methyl ester => 3-Hydroxypimeloyl-[acp] methyl ester. 3-Ketopimeloyl-[acp] methyl ester + NADPH + H+ <=> 3-Hydroxypimeloyl-[acp] methyl ester + NADP+ (R10120, EC 1.1.1.100). Catalysed by 3-oxoacyl-[acyl-carrier protein] reductase: Pst134EA_019032.
Glycine => 5-Aminolevulinate. Succinyl-CoA + Glycine <=> 5-Aminolevulinate + CoA + CO2 (R00830, EC 2.3.1.37). Catalysed by 5-aminolevulinate synthase: Pst134EA_026655, Pst134EA_032248.
6-(Hydroxymethyl)-7,8-dihydropterin => Dihydropteroate. 6-(Hydroxymethyl)-7,8-dihydropterin + 4-Aminobenzoate <=> Dihydropteroate + H2O (R03066, EC 2.5.1.15). Catalysed by 2-amino-4-hydroxy-6-hydroxymethyldihydropteridine diphosphokinase / dihydropteroate synthase: Pst134EA_007376, Pst134EA_007382.
6-Hydroxymethyl-7,8-dihydropterin diphosphate => Dihydropteroate. 6-Hydroxymethyl-7,8-dihydropterin diphosphate + 4-Aminobenzoate <=> Diphosphate + Dihydropteroate (R03067, EC 2.5.1.15). Catalysed by 2-amino-4-hydroxy-6-hydroxymethyldihydropteridine diphosphokinase / dihydropteroate synthase: Pst134EA_007376, Pst134EA_007382.
Dihydropteroate => Dihydrofolate. ATP + Dihydropteroate + L-Glutamate <=> ADP + Orthophosphate + Dihydrofolate (R02237, EC 6.3.2.12, 6.3.2.17). Catalysed by folylpolyglutamate synthase: Pst134EA_020701; dihydrofolate synthase: Pst134EA_009681.
Dihydrofolate <=> Tetrahydrofolate. Tetrahydrofolate + NAD+ <=> Dihydrofolate + NADH + H+ (R00936, EC 1.5.1.3). Catalysed by dihydrofolate reductase: Pst134EA_029217.
Dihydrofolate <=> Tetrahydrofolate. Tetrahydrofolate + NADP+ <=> Dihydrofolate + NADPH + H+ (R00939, EC 1.5.1.3). Catalysed by dihydrofolate reductase: Pst134EA_029217.
D-Glucose 1-phosphate => UDP-glucose. UTP + D-Glucose 1-phosphate <=> Diphosphate + UDP-glucose (R00289, EC 2.7.7.9). Catalysed by UTP--glucose-1-phosphate uridylyltransferase: Pst134EA_011062.
UDP-glucose => UDP-glucuronate. UDP-glucose + H2O + 2 NAD+ <=> UDP-glucuronate + 2 NADH + 2 H+ (R00286, EC 1.1.1.22). Catalysed by UDPglucose 6-dehydrogenase: Pst134EA_023226.
L-Gulono-1,4-lactone => Ascorbate. L-Gulono-1,4-lactone + Oxygen <=> Ascorbate + Hydrogen peroxide (R10053, EC 1.1.3.8). Catalysed by L-gulonolactone oxidase: Pst134EA_017939.
2-Oxo-3-hydroxy-4-phosphobutanoate <=> O-Phospho-4-hydroxy-L-threonine. O-Phospho-4-hydroxy-L-threonine + 2-Oxoglutarate <=> 2-Oxo-3-hydroxy-4-phosphobutanoate + L-Glutamate (R05085, EC 2.6.1.52). Catalysed by phosphoserine aminotransferase: Pst134EA_017408.
Pyridoxine phosphate => Pyridoxal phosphate. Pyridoxine phosphate + Oxygen <=> Hydrogen peroxide + Pyridoxal phosphate (R00278, EC 1.4.3.5). Catalysed by pyridoxamine 5'-phosphate oxidase: Pst134EA_022986, Pst134EA_033419.
3-Aminopropanal => beta-Alanine. 3-Aminopropanal + NAD+ + H2O <=> beta-Alanine + NADH + H+ (R00904, EC 1.2.1.3). Catalysed by aldehyde dehydrogenase (NAD+): Pst134EA_004723, Pst134EA_004724, Pst134EA_009153, Pst134EA_020715, Pst134EA_026680, Pst134EA_026681.
8-Amino-7-(carboxyamino)nonanoate => Dethiobiotin. 8-Amino-7-(carboxyamino)nonanoate + ATP <=> Dethiobiotin + ADP + Orthophosphate (R12934, EC 6.3.3.3). Catalysed by bifunctional dethiobiotin synthetase / spermidine---8-amino-7-oxononanoate transaminase: Pst134EA_021341.
[Lipoyl-carrier protein E2]-N6-octanoyl-L-lysine => Enzyme N6-(dihydrolipoyl)lysine. [Lipoyl-carrier protein E2]-N6-octanoyl-L-lysine + [Fe-S] cluster scaffold protein carrying a [4Fe-4S]2+ cluster + 2 S-Adenosyl-L-methionine + 2 Reduced [2Fe-2S] ferredoxin + 8 H+ <=> Enzyme N6-(dihydrolipoyl)lysine + [Fe-S] cluster scaffold protein + 2 Hydrogen sulfide + 4 Fe2+ + 2 L-Methionine + 2 5'-Deoxyadenosine + 2 Oxidized [2Fe-2S] ferredoxin (R12423, EC 2.8.1.8). Catalysed by lipoyl synthase: Pst134EA_009130.
D-Ribose 5-phosphate + D-Glyceraldehyde 3-phosphate + L-Glutamine => Pyridoxal phosphate. D-Ribose 5-phosphate + D-Glyceraldehyde 3-phosphate + L-Glutamine <=> Pyridoxal phosphate + L-Glutamate + 3 H2O + Orthophosphate (R10089, EC 4.3.3.6). Catalysed by pyridoxal 5'-phosphate synthase pdxS subunit: Pst134EA_030706; pyridoxal 5'-phosphate synthase pdxT subunit: Pst134EA_028074.
7,8-Dihydroneopterin 3'-triphosphate => 7,8-Dihydroneopterin. 7,8-Dihydroneopterin 3'-triphosphate + 3 H2O <=> 7,8-Dihydroneopterin + 3 Orthophosphate (R04620, EC 3.1.3.1). Catalysed by alkaline phosphatase: Pst134EA_015573, Pst134EA_015582; alkaline phosphatase D: Pst134EA_002866.
Chorismate => 4-Amino-4-deoxychorismate. Chorismate + L-Glutamine <=> 4-Amino-4-deoxychorismate + L-Glutamate (R01716, EC 2.6.1.85). Catalysed by para-aminobenzoate synthetase: Pst134EA_009249.
4-Amino-4-deoxychorismate => 4-Aminobenzoate. 4-Amino-4-deoxychorismate <=> 4-Aminobenzoate + Pyruvate (R05553, EC 4.1.3.38). Catalysed by 4-amino-4-deoxychorismate lyase: Pst134EA_022626.
Phylloquinone => Phylloquinol. Phylloquinone + NADH + H+ <=> Phylloquinol + NAD+ (R03816, EC 1.6.5.2). Catalysed by NAD(P)H dehydrogenase (quinone): Pst134EA_026719.
Heme => Heme O. Heme + H2O + trans,trans-Farnesyl diphosphate <=> Heme O + Diphosphate (R07411, EC 2.5.1.141). Catalysed by heme o synthase: Pst134EA_002952.
Heme O => Heme A. Heme O + H2O + 2 Acceptor <=> Heme A + 2 Reduced acceptor (R07412, EC 1.17.99.9). Catalysed by heme a synthase: Pst134EA_011202.
GTP => 7,8-Dihydroneopterin 3'-triphosphate. GTP + H2O <=> 7,8-Dihydroneopterin 3'-triphosphate + Formate (R00424, EC 3.5.4.16). Catalysed by GTP cyclohydrolase IA: Pst134EA_000350.
4-Methyl-5-(2-phosphooxyethyl)thiazole + 4-Amino-5-hydroxymethyl-2-methylpyrimidine diphosphate => Thiamin monophosphate. 4-Amino-5-hydroxymethyl-2-methylpyrimidine diphosphate + 4-Methyl-5-(2-phosphooxyethyl)thiazole <=> Diphosphate + Thiamin monophosphate (R03223, EC 2.5.1.3). Catalysed by thiamine-phosphate diphosphorylase / hydroxyethylthiazole kinase: Pst134EA_027985, Pst134EA_032194.
Menaquinone => Menaquinol. Menaquinone + H+ + NADH <=> Menaquinol + NAD+ (R02964, EC 1.6.5.2). Catalysed by NAD(P)H dehydrogenase (quinone): Pst134EA_026719.
NAD+ => NADP+. ATP + NAD+ <=> ADP + NADP+ (R00104, EC 2.7.1.23). Catalysed by NAD+ kinase: Pst134EA_013563, Pst134EA_019458.
Dihydrofolate <=> Folate. Dihydrofolate + NAD+ <=> Folate + NADH + H+ (R02235, EC 1.5.1.3). Catalysed by dihydrofolate reductase: Pst134EA_029217.
Folate => Tetrahydrofolate. Tetrahydrofolate + 2 NAD+ <=> Folate + 2 NADH + 2 H+ (R00937, EC 1.5.1.3). Catalysed by dihydrofolate reductase: Pst134EA_029217.
Tetrahydrofolate <=> THF-L-glutamate. ATP + Tetrahydrofolate + L-Glutamate <=> ADP + Orthophosphate + THF-L-glutamate (R00942, EC 6.3.2.17). Catalysed by folylpolyglutamate synthase: Pst134EA_020701.
Folate => Tetrahydrofolate. Tetrahydrofolate + 2 NADP+ <=> Folate + 2 NADPH + 2 H+ (R00940, EC 1.5.1.3). Catalysed by dihydrofolate reductase: Pst134EA_029217.
Dihydrofolate <=> Folate. Dihydrofolate + NADP+ <=> Folate + NADPH + H+ (R02236, EC 1.5.1.3). Catalysed by dihydrofolate reductase: Pst134EA_029217.
Thiamine => 5-(2-Hydroxyethyl)-4-methylthiazole + 4-Amino-5-hydroxymethyl-2-methylpyrimidine. Thiamine + H2O <=> 4-Amino-5-hydroxymethyl-2-methylpyrimidine + 5-(2-Hydroxyethyl)-4-methylthiazole + H+ (R02133, EC 3.5.99.2). Catalysed by hydroxymethylpyrimidine/phosphomethylpyrimidine kinase / thiaminase: Pst134EA_015229, Pst134EA_032418.
4-Amino-5-hydroxymethyl-2-methylpyrimidine => 4-Amino-2-methyl-5-(phosphooxymethyl)pyrimidine. ATP + 4-Amino-5-hydroxymethyl-2-methylpyrimidine <=> ADP + 4-Amino-2-methyl-5-(phosphooxymethyl)pyrimidine (R03471, EC 2.7.1.49). Catalysed by hydroxymethylpyrimidine/phosphomethylpyrimidine kinase / thiaminase: Pst134EA_015229, Pst134EA_032418.
5-(2-Hydroxyethyl)-4-methylthiazole => 4-Methyl-5-(2-phosphooxyethyl)thiazole. ATP + 5-(2-Hydroxyethyl)-4-methylthiazole <=> ADP + 4-Methyl-5-(2-phosphooxyethyl)thiazole (R04448, EC 2.7.1.50). Catalysed by thiamine-phosphate diphosphorylase / hydroxyethylthiazole kinase: Pst134EA_027985, Pst134EA_032194.
Enzyme N6-(dihydrolipoyl)lysine <=> Enzyme N6-(lipoyl)lysine. Enzyme N6-(dihydrolipoyl)lysine + NAD+ <=> Enzyme N6-(lipoyl)lysine + NADH + H+ (R07618, EC 1.8.1.4). Catalysed by dihydrolipoyl dehydrogenase: Pst134EA_017935.
Pyridoxal <=> Pyridoxal phosphate. Pyridoxal phosphate + H2O <=> Pyridoxal + Orthophosphate (R00173, EC 3.1.3.74). Catalysed by pyridoxal phosphate phosphatase PHOSPHO2: Pst134EA_000110.
Pyridoxal <=> Pyridoxal phosphate. ATP + Pyridoxal <=> ADP + Pyridoxal phosphate (R00174, EC 2.7.1.35). Catalysed by pyridoxine kinase: Pst134EA_005325.
L-Methionine => S-Adenosyl-L-methionine. Orthophosphate + Diphosphate + S-Adenosyl-L-methionine <=> ATP + L-Methionine + H2O (R00177, EC 2.5.1.6). Catalysed by S-adenosylmethionine synthetase: Pst134EA_001125, Pst134EA_027139, Pst134EA_027143.
Nicotinamide => Nicotinate. Nicotinamide + H2O <=> Nicotinate + Ammonia (R01268, EC 3.5.1.19). Catalysed by nicotinamidase: Pst134EA_009474, Pst134EA_031404.
Nicotinate => Nicotinate D-ribonucleotide. Nicotinate D-ribonucleotide + Diphosphate + ADP + Orthophosphate <=> Nicotinate + 5-Phospho-alpha-D-ribose 1-diphosphate + ATP + H2O + H+ (R01724, EC 6.3.4.21). Catalysed by nicotinate phosphoribosyltransferase: Pst134EA_026841.
Pyridoxine <=> Pyridoxine phosphate. ATP + Pyridoxine <=> ADP + Pyridoxine phosphate (R01909, EC 2.7.1.35). Catalysed by pyridoxine kinase: Pst134EA_005325.
Pyridoxine <=> Pyridoxine phosphate. Pyridoxine + Orthophosphate <=> Pyridoxine phosphate + H2O (R01911, EC 3.1.3.74). Catalysed by pyridoxal phosphate phosphatase PHOSPHO2: Pst134EA_000110.
L-Cysteine => [Enzyme]-S-sulfanylcysteine. [Enzyme]-cysteine + L-Cysteine <=> [Enzyme]-S-sulfanylcysteine + L-Alanine (R07460, EC 2.8.1.7). Catalysed by cysteine desulfurase: Pst134EA_021232.
Octanoic acid => [Lipoyl-carrier protein E2]-N6-octanoyl-L-lysine. ATP + Octanoic acid + Lipoyl-carrier protein E2 <=> [Lipoyl-carrier protein E2]-N6-octanoyl-L-lysine + AMP + Diphosphate (R12429, EC 6.3.1.20). Catalysed by lipoate---protein ligase: Pst134EA_019167, Pst134EA_019172, Pst134EA_031526.
7,8-Dihydrobiopterin => Tetrahydrobiopterin. Tetrahydrobiopterin + NADP+ <=> 7,8-Dihydrobiopterin + NADPH + H+ (R11765, EC 1.5.1.3). Catalysed by dihydrofolate reductase: Pst134EA_029217.
THF-polyglutamate <=> THF-polyglutamate. ATP + THF-polyglutamate(n) + L-Glutamate <=> ADP + Orthophosphate + THF-polyglutamate(n+1) (R04241, EC 6.3.2.17). Catalysed by folylpolyglutamate synthase: Pst134EA_020701.

[Modules complete in this genome]
Adenine ribonucleotide biosynthesis, IMP => ADP,ATP (M00049)
De novo pyrimidine biosynthesis, glutamine (+ PRPP) => UMP (M00051)
Pyrimidine ribonucleotide biosynthesis, UMP => UDP/UTP,CDP/CTP (M00052)
C1-unit interconversion, eukaryotes (M00141)
Coenzyme A biosynthesis, pantothenate => CoA (M00120)
Biotin biosynthesis, pimeloyl-ACP/CoA => biotin (M00123)
Lipoic acid biosynthesis, eukaryotes, octanoyl-ACP => dihydrolipoyl-H (M00882)
NAD biosynthesis, tryptophan => quinolinate => NAD (M00912)
Pyridoxal phosphate biosynthesis, R5P + glyceraldehyde-3P + glutamine => pyridoxal-P (M00916)
Thiamine biosynthesis, pyridoxal-5P => TMP/thiamine/TPP (M00898)
